One subsystem of KBase model GCF_000016825.1, a genome-scale metabolic model of Limosilactobacillus reuteri subsp. reuteri JCM 1112 = DSM 20016: 6 reactions and 9 genes.
The model file names no subsystems; reactions are grouped by the subsystem or pathway that their identifiers have in BiGG, VMH, KEGG or MetaCyc, so a group may be only a fragment of its pathway.

1. hydrogenase (ubiquinone-8: 2 protons), EC 1.18.99.1
   2 H+ [cytosol] + H2 [cytosol] + Ubiquinone-8 [cytosol] -> 2 H+ [extracellular space] + Ubiquinol-8 [cytosol]
   Genes: LREU_RS02635

2. quinone reductase, EC 1.6.5.2, 1.6.5.3
   NADH + H+ + 2-Demethylmenaquinone 8 -> NAD + 2-Demethylmenaquinol 8  (cytosol)
   Genes: LREU_RS02655

3. lactate oxidation, EC 1.1.2.3
   L-Lactate + Ubiquinone-8 -> Pyruvate + Ubiquinol-8  (cytosol)
   Genes: LREU_RS00995 and LREU_RS03845 and LREU_RS04775 and LREU_RS07335 and LREU_RS09895 and LREU_RS06655

4. NADH dehydrogenase (menaquinone-8 & 0 protons), EC 1.6.5.3
   NADH + H+ + Menaquinone 8 -> NAD + Menaquinol 8  (cytosol)
   Genes: LREU_RS02655

5. cytochrome oxidase bd (menaquinol-8: 2 protons)
   0.5 O2 [cytosol] + 2 H+ [cytosol] + Menaquinol 8 [cytosol] -> H2O [cytosol] + 2 H+ [extracellular space] + Menaquinone 8 [cytosol]
   Genes: LREU_RS02635 or LREU_RS02640

6. L-Lactate dehydrogenase (menaquinone), EC 1.1.2.3
   L-Lactate + Menaquinone 8 -> Pyruvate + Menaquinol 8  (cytosol)
   Genes: LREU_RS00995 and LREU_RS03845 and LREU_RS04775 and LREU_RS07335 and LREU_RS09895 and LREU_RS06655

Subsystem: Oxidative Phosphorylation